AGORA2 Escherichia coli 97 0003: Histidine metabolism
Organism: Escherichia coli 97 0003
17 reactions and 21 genes.

1. ATP phosphoribosyltransferase, EC 2.4.2.17
   ATP + 5-Phospho-alpha-D-ribose 1-diphosphate → Diphosphate + 1-(5-Phosphoribosyl)-ATP  (cytosol)
   Genes: 1005416.3.1432_1.peg

2. phosphoribosyl-ATP pyrophosphatase, EC 3.6.1.31
   H2O + 1-(5-Phosphoribosyl)-ATP → H+ + Diphosphate + 1-(5-Phosphoribosyl)-AMP  (cytosol)
   Genes: 1005416.3.1425_5_4.peg

3. phosphoribosyl-AMP cyclohydrolase, EC 3.5.4.19
   H2O + 1-(5-Phosphoribosyl)-AMP → 1-(5-Phosphoribosyl)-5-[(5-phosphoribosylamino)methylideneamino]imidazole-4-carboxamide  (cytosol)
   Genes: 1005416.3.1425_5_4.peg

4. 1-(5-phosphoribosyl)-5-[(5-phosphoribosylamino)methylideneamino)imidazole-4-carboxamide isomerase, EC 5.3.1.16
   1-(5-Phosphoribosyl)-5-[(5-phosphoribosylamino)methylideneamino]imidazole-4-carboxamide ⇌ 5-[(5-phospho-1-deoxyribulos-1-ylamino)methylideneamino]-1-(5-phosphoribosyl)imidazole-4-carboxamide  (cytosol)
   Genes: 1005416.3.1427_6.peg

5. Imidazole-glycerol-3-phosphate synthase, EC 2.4.2.-
   L-glutamine + 5-[(5-phospho-1-deoxyribulos-1-ylamino)methylideneamino]-1-(5-phosphoribosyl)imidazole-4-carboxamide → 5-Amino-1-(5-Phospho-D-ribosyl)imidazole-4-carboxamide + D-erythro-1-(Imidazol-4-yl)glycerol 3-phosphate + L-glutamate + H+  (cytosol)
   Genes: 1005416.3.1428_7.peg

6. imidazoleglycerol-phosphate dehydratase, EC 4.2.1.19
   D-erythro-1-(Imidazol-4-yl)glycerol 3-phosphate → H2O + 3-(Imidazol-4-yl)-2-oxopropyl phosphate  (cytosol)
   Genes: 1005416.3.1429_11_8.peg

7. Histidinol-phosphate aminotransferase (EC 2.6.1.9)
   2-Oxoglutarate + L-Histidinol phosphate ⇌ L-glutamate + 3-(Imidazol-4-yl)-2-oxopropyl phosphate  (cytosol)
   Genes: 1005416.3.1430_9.peg

8. formimidoylglutamase, EC 3.5.3.8
   N-Formimidoyl-L-glutamate + H2O + H+ → Formamide + L-glutamate  (cytosol)
   Genes: EC970003_RS01320

9. histidinol-phosphatase, EC 3.1.3.15
   H2O + L-Histidinol phosphate → L-Histidinol + phosphate  (cytosol)
   Genes: 1005416.3.1429_11_8.peg

10. histidinol dehydrogenase, EC 1.1.1.23
   H2O + L-Histidinol + 2 NAD+ → 3 H+ + L-histidine + 2 NADH  (cytosol)
   Genes: 1005416.3.1431_15.peg

11. Histidase, EC 4.3.1.3
   L-histidine → Ammonium + Urocanate  (cytosol)
   Genes: WP_001301840.1 or EC970003_RS27270

12. Histidine Decarboxylase, EC 4.1.1.22, 4.1.1.28
   H+ + L-histidine → CO2 + Histamine  (cytosol)
   Genes: EC970003_RS01745 or WP_001005582.1

13. L-histidinol:NAD+ oxidoreductase
   L-Histidinol + NAD+ ⇌ H+ + L-Histidinal + NADH  (cytosol)
   Genes: (EC970003_RS17240 or WP_001302028.1) or (WP_001302028.1 or EC970003_RS17240)

14. L-histidinal:NAD+ oxidoreductase
   H2O + L-Histidinal + NAD+ → 2 H+ + L-histidine + NADH  (cytosol)
   Genes: (EC970003_RS17240 or WP_001302028.1) or (WP_001302028.1 or EC970003_RS17240)

15. Imidazole Acetaldeyde Dehydrogenase, EC 1.2.1.3
   H2O + imidazole-4-acetaldehyde + NAD+ → 2 H+ + imidazol-4-ylacetate + NADH  (cytosol)
   Genes: WP_001301920.1 or WP_000153502.1 or WP_000115947.1 or WP_000048659.1 or WP_001075665.1

16. iad[c] amidohydrolase, EC 3.5.1.4
   H2O + Indole-3-acetamide → indole-3-acetate + Ammonium  (cytosol)
   Genes: EC970003_RS21625

17. N-Formyl-L-aspartate amidohydrolase
   H2O + N-Formyl-L-aspartate ⇌ L-aspartate + Formate  (cytosol)
   Genes: EC970003_RS12870

Genes: 1005416.3.1432_1.peg, EC970003_RS01320, WP_001301840.1, EC970003_RS27270, EC970003_RS01745, WP_001005582.1, 1005416.3.1431_15.peg, EC970003_RS17240, WP_001302028.1, 1005416.3.1429_11_8.peg, 1005416.3.1430_9.peg, 1005416.3.1428_7.peg, WP_001301920.1, WP_000153502.1, WP_000115947.1, WP_000048659.1, WP_001075665.1, EC970003_RS21625, EC970003_RS12870, 1005416.3.1425_5_4.peg, 1005416.3.1427_6.peg